One subsystem of AGORA2 Staphylococcus epidermidis BCM HMP0060, a genome-scale metabolic model of Staphylococcus epidermidis BCM HMP0060, version 2.01: 23 reactions and 15 genes.

1. Carbamoyl-Phosphate Synthase (Glutamine-Hydrolysing), EC 6.3.5.5
   2 ATP + L-glutamine + H2O + Bicarbonate → 2 ADP + Carbamoyl phosphate + L-glutamate + 2 H+ + phosphate  (cytosol)
   Genes: 525374.3.1178_4.peg or 525374.3.1179_1.peg

2. aspartate carbamoyltransferase, EC 2.1.3.2
   L-aspartate + Carbamoyl phosphate → N-Carbamoyl-L-aspartate + H+ + phosphate  (cytosol)
   Genes: 525374.3.1176_5.peg

3. Dihydroorotase, EC 3.5.2.3
   (S)-dihydroorotate + H2O ⇌ N-Carbamoyl-L-aspartate + H+  (cytosol)
   Genes: 525374.3.1177_6.peg

4. CTP Synthase (Glutamine), EC 6.3.4.2
   ATP + L-glutamine + H2O + UTP → ADP + CTP + L-glutamate + 2 H+ + phosphate  (cytosol)
   Genes: 525374.3.2246_19.peg

5. dihydoorotic acid dehydrogenase (quinone8), EC 1.3.5.2
   (S)-dihydroorotate + Ubiquinone-8 → Orotate + Ubiquinol-8  (cytosol)
   Genes: 525374.3.376_7.peg

6. Orotidine-5-phosphate pyrophosphate phosphoribosyltransferase, EC 2.4.2.10
   Orotate + 5-Phospho-alpha-D-ribose 1-diphosphate → Orotidine 5-phosphate + Diphosphate  (cytosol)
   Genes: 525374.3.1181_13.peg

7. Orotidine-5-Phosphate Decarboxylase, EC 4.1.1.23
   H+ + Orotidine 5-phosphate → CO2 + UMP  (cytosol)
   Genes: 525374.3.1180_14.peg

8. dihydroorotic acid (menaquinone-8), EC 1.3.5.2
   (S)-dihydroorotate + Menaquinone 8 → Menaquinol 8 + Orotate  (cytosol)
   Genes: 525374.3.376_7.peg

9. Uridine Kinase (ATP:Uridine), EC 2.7.1.213, 2.7.1.48
   ATP + Uridine → ADP + H+ + UMP  (cytosol)
   Genes: HMPREF0789_RS0112020 or udk

10. cytidine kinase (dCTP:Cytidine), EC 2.7.1.48
   Cytidine + dCTP → CMP + dCDP + H+  (cytosol)
   Genes: HMPREF0789_RS0112020

11. cytidine kinase (dUTP:Cytidine), EC 2.7.1.48
   Cytidine + dUTP → CMP + dUDP + H+  (cytosol)
   Genes: HMPREF0789_RS0112020

12. cytidine kinase (dATP:Cytidine), EC 2.7.1.48
   Cytidine + dATP → CMP + dADP + H+  (cytosol)
   Genes: HMPREF0789_RS0112020

13. cytidine kinase (dGTP:Cytidine), EC 2.7.1.48
   Cytidine + dGTP → CMP + dGDP + H+  (cytosol)
   Genes: HMPREF0789_RS0112020

14. cytidine kinase (dTTP:Cytidine), EC 2.7.1.48
   Cytidine + dTTP → CMP + dTDP + H+  (cytosol)
   Genes: HMPREF0789_RS0112020

15. uridine kinase (GTP:Uridine), EC 2.7.1.48
   GTP + Uridine → GDP + H+ + UMP  (cytosol)
   Genes: HMPREF0789_RS0112020 or udk

16. uridine kinase (ITP:Uridine), EC 2.7.1.48
   ITP(3-) + Uridine → H+ + IDP(3-) + UMP  (cytosol)
   Genes: HMPREF0789_RS0112020 or udk

17. uridine kinase (UTP:Uridine), EC 2.7.1.48
   Uridine + UTP → H+ + UDP + UMP  (cytosol)
   Genes: HMPREF0789_RS0112020

18. uridine kinase (dCTP:Uridine), EC 2.7.1.48
   dCTP + Uridine → dCDP + H+ + UMP  (cytosol)
   Genes: HMPREF0789_RS0112020

19. uridine kinase (dUTP:Uridine), EC 2.7.1.48
   dUTP + Uridine → dUDP + H+ + UMP  (cytosol)
   Genes: HMPREF0789_RS0112020

20. uridine kinase (dATP:Uridine), EC 2.7.1.48
   dATP + Uridine → dADP + H+ + UMP  (cytosol)
   Genes: HMPREF0789_RS0112020

21. uridine kinase (dGTP:Uridine), EC 2.7.1.48
   dGTP + Uridine → dGDP + H+ + UMP  (cytosol)
   Genes: HMPREF0789_RS0112020

22. uridine kinase (dTTP:Uridine), EC 2.7.1.48
   dTTP + Uridine → dTDP + H+ + UMP  (cytosol)
   Genes: HMPREF0789_RS0112020

23. yUMP synthetase, EC 4.2.1.70
   alpha-D-Ribose 5-phosphate + uracil ⇌ H2O + Pseudouridine 5-phosphate  (cytosol)
   Genes: (HMPREF0789_RS04260 and HMPREF0789_RS08040) or unknown genes and HMPREF0789_RS04625 and HMPREF0789_RS03255 and HMPREF0789_RS02160 and unknown gene)

Genes: 525374.3.1176_5.peg, 525374.3.1178_4.peg, 525374.3.1179_1.peg, 525374.3.2246_19.peg, 525374.3.376_7.peg, 525374.3.1177_6.peg, 525374.3.1180_14.peg, 525374.3.1181_13.peg, HMPREF0789_RS0112020, udk, HMPREF0789_RS04260, HMPREF0789_RS08040, HMPREF0789_RS04625, HMPREF0789_RS03255, HMPREF0789_RS02160

Subsystem: Pyrimidine synthesis